One subsystem of AGORA 1.03 Staphylococcus epidermidis ATCC 12228, a genome-scale metabolic model of Staphylococcus epidermidis ATCC 12228: 13 reactions and 9 genes.

reaction | equation | compartment | EC | gene rule | PMID
NAD Kinase | ATP + NAD+ => ADP + H+ + NADP+ | cytosol | 2.7.1.23 | g.165.peg.2348 | -
NAD kinase (dTTP) | dTTP + NAD+ => dTDP + H+ + NADP+ | cytosol | 2.7.1.23 | g.165.peg.2348 | -
nicotinamide-nucleotide adenylyltransferase | ATP + H+ + NMN => NAD+ + Diphosphate | cytosol | 2.7.7.1, 2.7.7.18 | g.165.peg.954 | -
NMN phosphatase | ADP + H+ + NMN => ATP + N-Ribosylnicotinamide | cytosol | - | g.165.peg.2091 | -
Purine-Nucleoside Phosphorylase | phosphate + N-Ribosylnicotinamide <=> H+ + Nicotinamide + alpha-D-Ribose 1-phosphate | cytosol | 2.4.2, 2.4.2.1 | g.165.peg.99 | -
nicotinamidase | H2O + Nicotinamide => Nicotinate + Ammonium | cytosol | 3.5.1.19 | g.165.peg.602 | -
NAPRTase | H+ + Nicotinate + 5-Phospho-alpha-D-ribose 1-diphosphate => Nicotinate D-ribonucleotide + Diphosphate | cytosol | 2.4.2.11 | g.165.peg.36 | -
Nicotinate-Nucleotide Adenylyltransferase | ATP + H+ + Nicotinate D-ribonucleotide => Deamino-NAD+ + Diphosphate | cytosol | 2.7.7.1, 2.7.7.18 | 176280.1.peg.1280 | -
NAD synthase (nh3) | ATP + Deamino-NAD+ + Ammonium => AMP + H+ + NAD+ + Diphosphate | cytosol | 6.3.1.5, 6.3.5.1 | 176280.1.peg.1596 | -
NAD Synthase (Glutamine-Hydrolysing) | ATP + Deamino-NAD+ + L-glutamine + H2O => AMP + L-glutamate(1-) + H+ + NAD+ + Diphosphate | cytosol | 6.3.5.1 | - | -
Nicotinate-nucleotide dimethylbenzimidazole phosphoribosyltransferase | 5,6-Dimethylbenzimidazole + Nicotinate D-ribonucleotide => N1-(5-Phospho-alpha-D-ribosyl)-5,6-dimethylbenzimidazole + H+ + Nicotinate | cytosol | 2.4.2.21 | unknown gene | -
nucleotide phosphatase | H+ + Nicotinate + alpha-D-Ribose 1-phosphate <=> Nicotinate D-ribonucleoside + phosphate | cytosol | 2.4.2.1 | g.165.peg.99 | -
Nicotinate-Nucleotide Diphosphorylase (Carboxylating) | 2 H+ + 5-Phospho-alpha-D-ribose 1-diphosphate + quinolinate(2-) => CO2 + Nicotinate D-ribonucleotide + Diphosphate | cytosol | 2.4.2.19 | g.165.peg.1790 | -

Subsystem: NAD metabolism